CAG-269_sp944387495 (ParkinsonLab/Chicken_microbiome): palmitate biosynthesis II (type II fatty acid synthase)
Organism: an organism or community that the file does not name
36 reactions and 4 genes.

1. Butyryl-[acyl-carrier protein]:malonyl-CoA C-acyltransferase(decarboxylating, oxoacyl- and enoyl-reducing) (rxn05322_c0), EC 2.3.1.85, 2.3.1.86
   H+ + NADH + But-2-enoyl-[acyl-carrier protein] → NAD + Butyryl-ACP  (cytosol)
   Genes: k141_193_5822_5091

2. butyryl-[acyl-carrier protein]:malonyl-[acyl-carrier-protein] C-acyltransferase (decarboxylating) (rxn05346_c0), EC 2.3.1.179, 2.3.1.41
   H+ + Butyryl-ACP + Malonyl-acyl-carrierprotein- → CO2 + 3-Oxohexanoyl-[acp] + ACP  (cytosol)
   Genes: k141_193_5822_5091 or k141_193_5063_3834 or k141_496_4642_5589

3. Dodecanoyl-[acyl-carrier protein]:malonyl-CoA C-acyltransferase(decarboxylating, oxoacyl- and enoyl-reducing) (rxn05324_c0), EC 2.3.1.85, 2.3.1.86
   H+ + NADH + (2E)-Dodecenoyl-[acp] → NAD + Dodecanoyl-ACP  (cytosol)
   Genes: k141_193_5822_5091

4. dodecanoyl-[acyl-carrier-protein]:malonyl-[acyl-carrier-protein] C-acyltransferase (decarboxylating) (rxn05345_c0), EC 2.3.1.179, 2.3.1.41
   H+ + Dodecanoyl-ACP + Malonyl-acyl-carrierprotein- → CO2 + 3-oxotetradecanoyl-acp + ACP  (cytosol)
   Genes: k141_193_5822_5091 or k141_193_5063_3834 or k141_496_4642_5589

5. Dodecanoyl-[acyl-carrier-protein] hydrolase (rxn06556_c0), EC 3.1.2.21
   H2O + Dodecanoyl-ACP → H+ + ACP + ddca  (cytosol)
   Genes: k141_348_1339_3534

6. (3R)-3-Hydroxybutanoyl-[acyl-carrier-protein] hydro-lyase (rxn05330_c0), EC 2.3.1.85, 2.3.1.86
   D-3-Hydroxyhexanoyl-[acp] ⇌ H2O + (2E)-Hexenoyl-[acp]  (cytosol)
   Genes: k141_193_5822_5091

7. Hexanoyl-[acyl-carrier protein]:malonyl-CoA C-acyltransferase(decarboxylating, oxoacyl- and enoyl-reducing) (rxn05326_c0), EC 2.3.1.85, 2.3.1.86
   H+ + NADH + (2E)-Hexenoyl-[acp] → NAD + Hexanoyl-ACP  (cytosol)
   Genes: k141_193_5822_5091

8. hexanoyl-[acyl-carrier protein]:malonyl-[acyl-carrier-protein] C-acyltransferase (decarboxylating) (rxn05350_c0), EC 2.3.1.179, 2.3.1.41
   H+ + Hexanoyl-ACP + Malonyl-acyl-carrierprotein- → CO2 + 3-oxooctanoyl-acp + ACP  (cytosol)
   Genes: k141_193_5822_5091 or k141_193_5063_3834 or k141_496_4642_5589

9. (3R)-3-Hydroxypalmitoyl-[acyl-carrier-protein] hydro-lyase (rxn05332_c0), EC 2.3.1.85, 2.3.1.86
   R-3-hydroxypalmitoyl-acyl-carrierprotein- ⇌ H2O + (2E)-Hexadecenoyl-[acp]  (cytosol)
   Genes: k141_193_5822_5091

10. Hexadecanoyl-[acyl-carrier protein]:malonyl-CoA C-acyltransferase(decarboxylating, oxoacyl- and enoyl-reducing) (rxn05328_c0), EC 2.3.1.85, 2.3.1.86
   H+ + NADH + (2E)-Hexadecenoyl-[acp] → NAD + hexadecanoyl-acp  (cytosol)
   Genes: k141_193_5822_5091

11. (3R)-3-Hydroxybutanoyl-[acyl-carrier-protein] hydro-lyase (rxn05333_c0), EC 2.3.1.85, 2.3.1.86
   (R)-3-Hydroxydecanoyl-[acyl-carrier protein] ⇌ H2O + (2E)-Decenoyl-[acp]  (cytosol)
   Genes: k141_193_5822_5091

12. Decanoyl-[acyl-carrier protein]:malonyl-CoA C-acyltransferase(decarboxylating, oxoacyl- and enoyl-reducing) (rxn05327_c0), EC 2.3.1.85, 2.3.1.86
   H+ + NADH + (2E)-Decenoyl-[acp] → NAD + Decanoyl-ACP  (cytosol)
   Genes: k141_193_5822_5091

13. Decanoyl-[acyl-carrier protein]:malonyl-[acyl-carrier-protein] C-acyltransferase (decarboxylating) (rxn05348_c0), EC 2.3.1.179, 2.3.1.41
   H+ + Decanoyl-ACP + Malonyl-acyl-carrierprotein- → CO2 + 3-oxododecanoyl-acp + ACP  (cytosol)
   Genes: k141_193_5822_5091 or k141_193_5063_3834 or k141_496_4642_5589

14. fatty-acyl-ACP hydrolase (rxn08433_c0), EC 3.1.2.14
   H2O + Decanoyl-ACP → H+ + ACP + Decanoate  (cytosol)

15. (3R)-3-Hydroxybutanoyl-[acyl-carrier-protein] hydro-lyase (rxn05334_c0), EC 2.3.1.85, 2.3.1.86
   (R)-3-Hydroxyoctanoyl-[acyl-carrier protein] → H2O + (2E)-Octenoyl-[acp]  (cytosol)
   Genes: k141_193_5822_5091

16. Octanoyl-[acyl-carrier protein]:malonyl-CoA C-acyltransferase(decarboxylating, oxoacyl- and enoyl-reducing) (rxn05325_c0), EC 2.3.1.85, 2.3.1.86
   H+ + NADH + (2E)-Octenoyl-[acp] → NAD + Octanoyl-ACP  (cytosol)
   Genes: k141_193_5822_5091

17. Octanoyl-[acyl-carrier protein]:malonyl-[acyl-carrier-protein] C-acyltransferase (decarboxylating) (rxn05343_c0), EC 2.3.1.179, 2.3.1.41
   H+ + Octanoyl-ACP + Malonyl-acyl-carrierprotein- → CO2 + 3-oxodecanoyl-acp + ACP  (cytosol)
   Genes: k141_193_5822_5091 or k141_193_5063_3834 or k141_496_4642_5589

18. fatty-acyl-ACP hydrolase (rxn08438_c0), EC 3.1.2.14
   H2O + Octanoyl-ACP → H+ + ACP + octanoate  (cytosol)

19. (3R)-3-Hydroxypalmitoyl-[acyl-carrier-protein] hydro-lyase (rxn05335_c0), EC 2.3.1.85, 2.3.1.86
   HMA ⇌ H2O + (2E)-Tetradecenoyl-[acp]  (cytosol)
   Genes: k141_193_5822_5091

20. Tetradecanoyl-[acyl-carrier protein]:malonyl-CoA C-acyltransferase(decarboxylating, oxoacyl- and enoyl-reducing) (rxn05323_c0), EC 2.3.1.85, 2.3.1.86
   H+ + NADH + (2E)-Tetradecenoyl-[acp] → NAD + Myristoyl-ACP  (cytosol)
   Genes: k141_193_5822_5091

21. Tetradecanoyl-[acyl-carrier protein]:malonyl-[acyl-carrier-protein] C-acyltransferase (decarboxylating) (rxn05344_c0), EC 2.3.1.179, 2.3.1.41
   H+ + Myristoyl-ACP + Malonyl-acyl-carrierprotein- → CO2 + 3-oxohexadecanoyl-acp + ACP  (cytosol)
   Genes: k141_193_5822_5091 or k141_193_5063_3834 or k141_496_4642_5589

22. fatty-acyl-ACP hydrolase (rxn08434_c0), EC 3.1.2.14
   H2O + Myristoyl-ACP → H+ + ACP + Myristic acid  (cytosol)

23. 3-oxoacyl-[acyl-carrier-protein] synthase (n-C12:1) (rxn07997_c0), EC 2.3.1.179, 2.3.1.41
   H+ + Malonyl-acyl-carrierprotein- + cis-dec-3-enoyl-[acyl-carrier protein] → CO2 + ACP + 3-oxo-cis-dodec-5-enoyl-[acyl-carrier protein]  (cytosol)
   Genes: k141_193_5063_3834

24. 3-oxoacyl-[acyl-carrier-protein] synthase (n-C14:1) (rxn07998_c0), EC 2.3.1.179, 2.3.1.41
   H+ + Malonyl-acyl-carrierprotein- + cis-dodec-5-enoyl-[acyl-carrier protein] → CO2 + ACP + 3-oxo-cis-myristol-7-eoyl-[acyl-carrier protein]  (cytosol)
   Genes: k141_193_5063_3834

25. 3-oxoacyl-[acyl-carrier-protein] synthase (n-C16:1) (rxn08000_c0), EC 2.3.1.179, 2.3.1.41
   H+ + Malonyl-acyl-carrierprotein- + Tetradecenoyl-ACP → CO2 + ACP + 3-oxo-cis-palm-9-eoyl-[acyl-carrier protein]  (cytosol)
   Genes: k141_193_5063_3834

26. 3-oxoacyl-[acyl-carrier-protein] synthase (n-C18:0) (rxn08001_c0), EC 2.3.1.179, 2.3.1.41
   H+ + Malonyl-acyl-carrierprotein- + Palmitoyl-ACP → CO2 + ACP + 3-Oxooctadecanoyl-[acyl-carrier protein]  (cytosol)
   Genes: k141_193_5063_3834

27. 3-oxoacyl-[acyl-carrier-protein] synthase (n-C18:1) (rxn08002_c0), EC 2.3.1.179, 2.3.1.41
   H+ + Malonyl-acyl-carrierprotein- + Hexadecenoyl-ACP → CO2 + ACP + 3-oxo-cis-vacc-11-enoyl-[acyl-carrier protein]  (cytosol)
   Genes: k141_193_5063_3834

28. fatty-acyl-ACP hydrolase (rxn09456_c0), EC 3.1.2.14
   H2O + Octadecanoyl-ACP → H+ + ACP + ocdca  (cytosol)

29. b-ketoacyl synthetase (Iso-C14:0) (rxn13667_c0), EC 2.3.1.179, 2.3.1.41
   12 H+ + 8 NADPH + 4 Malonyl-acyl-carrierprotein- + Iso-C6:0 ACP → 4 H2O + 8 NADP + 4 CO2 + 4 ACP + Iso-C14:0 ACP  (cytosol)
   Genes: k141_193_5063_3834

30. b-ketoacyl synthetase (Iso-C15:0) (rxn13668_c0), EC 2.3.1.179, 2.3.1.41
   12 H+ + 8 NADPH + 4 Malonyl-acyl-carrierprotein- + Iso-C7:0 ACP → 4 H2O + 8 NADP + 4 CO2 + 4 ACP + iso-C15:0 ACP  (cytosol)
   Genes: k141_193_5063_3834

31. b-ketoacyl synthetase (C15:0) (rxn13669_c0), EC 2.3.1.179, 2.3.1.41
   15 H+ + 10 NADPH + 5 Malonyl-acyl-carrierprotein- + Fatty Acid (n-C5:0 ACP) → 5 H2O + 10 NADP + 5 CO2 + 5 ACP + pentadecanoyl-ACP (n-C15:0ACP)  (cytosol)
   Genes: k141_193_5063_3834

32. b-ketoacyl synthetase (Iso-C16:0) (rxn13671_c0), EC 2.3.1.179, 2.3.1.41
   15 H+ + 10 NADPH + 5 Malonyl-acyl-carrierprotein- + Iso-C6:0 ACP → 5 H2O + 10 NADP + 5 CO2 + 5 ACP + Iso-C16:0 ACP  (cytosol)
   Genes: k141_193_5063_3834

33. b-ketoacyl synthetase (C17:0) (rxn13673_c0), EC 2.3.1.179, 2.3.1.41
   18 H+ + 12 NADPH + 6 Malonyl-acyl-carrierprotein- + Fatty Acid (n-C5:0 ACP) → 6 H2O + 12 NADP + 6 CO2 + 6 ACP + heptadecanoyl-ACP (n-C17:0ACP)  (cytosol)
   Genes: k141_193_5063_3834

34. MALONYL-ACPDECARBOX-RXN (rxn27984_c0), EC 2.3.1.179, 2.3.1.41
   H+ + Malonyl-acyl-carrierprotein- → CO2 + Acetyl-ACP  (cytosol)
   Genes: k141_193_5063_3834

35. Acyl-[acyl-carrier-protein]:malonyl-[acyl-carrier-protein] C-acyltransferase (decarboxylating) (rxn05347_c0), EC 2.3.1.179, 2.3.1.41
   H+ + Malonyl-acyl-carrierprotein- + Acetyl-ACP → CO2 + Acetoacetyl-ACP + ACP  (cytosol)
   Genes: k141_193_5822_5091 or k141_193_5063_3834 or k141_496_4642_5589

36. RXN-9548 (rxn34724_c0), EC 3.1.2.14
   H2O + Stearoyl-[acyl-carrier protein] → H+ + ACP + ocdca  (cytosol)

Genes: k141_193_5822_5091, k141_193_5063_3834, k141_496_4642_5589, k141_348_1339_3534